One subsystem of Buchnera aphidicola str. APS (Acyrthosiphon pisum) (ModelSEED/ProjectNotebooks), a genome-scale metabolic model of Buchnera aphidicola str. APS (Acyrthosiphon pisum): 26 reactions and 26 genes.
The model file names no subsystems; reactions are grouped by the subsystem or pathway that their identifiers have in BiGG, VMH, KEGG or MetaCyc, so a group may be only a fragment of its pathway.

1. P1,P4-Bis(5'-nucleosyl)-tetraphosphate nucleotidohydrolase, EC 3.6.1.17
   H2O + UppppU → UTP + UMP  (cytosol)
   Genes: peg_343

2. UTP:ammonia ligase(ADP-forming), EC 6.3.4.2
   UTP + ATP + NH3 ⇌ 2 H+ + ADP + CTP + Phosphate  (cytosol)
   Genes: peg_396

3. CTP aminohydrolase, EC 3.5.4.13
   H2O + H+ + CTP → UTP + NH3  (cytosol)
   Genes: peg_109

4. UTP:ammonia ligase(ADP-forming), EC 6.3.4.2
   H2O + L-Glutamine + UTP + ATP → 2 H+ + ADP + L-Glutamate + CTP + Phosphate  (cytosol)
   Genes: peg_396

5. CTP diphosphohydrolase, EC 3.6.1.15, 3.6.1.5
   H2O + CTP → CDP + H+ + Phosphate  (cytosol)
   Genes: GAP

6. 2'-Deoxycytidine diphosphate:oxidized-thioredoxin 2'-oxidoreductase, EC 1.17.4.1
   trdrd + CDP → H2O + trdox + dCDP  (cytosol)
   Genes: peg_177 and peg_178

7. ATP:nucleoside-diphosphate phosphatransferase, EC 2.7.4.6
   dCDP + ATP ⇌ dCTP + ADP  (cytosol)
   Genes: GAP

8. dCTP aminohydrolase, EC 3.5.4.13
   H2O + dCTP + H+ → dUTP + NH3  (cytosol)
   Genes: peg_109

9. dUTP nucleotidohydrolase, EC 3.6.1.19, 3.6.1.23
   H2O + dUTP → dUMP + PPi  (cytosol)
   Genes: peg_532

10. 5,10-Methylenetetrahydrofolate:dUMP C-methyltransferase, EC 2.1.1.45
   dUMP + 5-10-Methylenetetrahydrofolate → Dihydrofolate + dTMP  (cytosol)
   Genes: peg_420

11. ATP:dTMP phosphotransferase, EC 2.7.4.12, 2.7.4.13, 2.7.4.9
   ATP + dTMP ⇌ dTDP + ADP  (cytosol)
   Genes: peg_339

12. ATP:dTMP phosphotransferase, EC 2.7.4.4, 2.7.4.9
   dUMP + ATP ⇌ ADP + dUDP  (cytosol)
   Genes: peg_230

13. ATP:CMP phosphotransferase, EC 2.7.4.14, 2.7.4.25
   dCMP + ATP ⇌ dCDP + ADP  (cytosol)
   Genes: peg_583

14. TRDR, EC 1.6.4.5, 1.8.1.9
   NADPH + trdox + H+ ⇌ trdrd + NADP  (cytosol)
   Genes: peg_304

15. 2'-Deoxyuridine 5'-diphosphate:oxidized-thioredoxin, EC 1.17.4.1
   trdrd + UDP → H2O + trdox + dUDP  (cytosol)
   Genes: peg_177 and peg_178

16. ATP:CMP phosphotransferase, EC 2.7.4.14, 2.7.4.25
   CMP + ATP ⇌ CDP + ADP  (cytosol)
   Genes: peg_583

17. ATP:nucleoside-phosphate phosphotransferase, EC 2.7.4.14, 2.7.4.22, 2.7.4.4
   ATP + UMP ⇌ ADP + UDP  (cytosol)
   Genes: peg_230

18. ITP:cytidine 5'-phosphotransferase, EC 2.7.1.48
   Cytidine + ITP ⇌ IDP + CMP  (cytosol)
   Genes: peg_583

19. Carbon-dioxide:L-glutamine amido-ligase (ADP-forming,, EC 6.3.5.5
   H2O + L-Glutamine + H2CO3 + 2 ATP → Carbamoylphosphate + H+ + 2 ADP + L-Glutamate + Phosphate  (cytosol)
   Genes: peg_144 and peg_145

20. Carbamoyl-phosphate:L-aspartate carbamoyltransferase, EC 2.1.3.2
   L-Aspartate + Carbamoylphosphate → N-Carbamoyl-L-aspartate + 2 H+ + Phosphate  (cytosol)
   Genes: peg_355 and peg_356

21. (S)-Dihydroorotate amidohydrolase, EC 3.5.2.3
   S-Dihydroorotate + H2O ⇌ N-Carbamoyl-L-aspartate + H+  (cytosol)
   Genes: peg_321

22. (S)-Dihydroorotate:oxygen oxidoreductase, EC 1.3.3.1, 1.3.98.1
   S-Dihydroorotate + O2 → H2O2 + Orotate  (cytosol)
   Genes: peg_348

23. Orotidine-5'-phosphate:pyrophosphate phosphoribosyltransferase, EC 2.4.2.10
   Orotate + PRPP → PPi + Orotidylic acid  (cytosol)
   Genes: peg_531

24. Orotidine-5'-phosphate carboxy-lyase, EC 4.1.1.23
   H+ + Orotidylic acid → CO2 + UMP  (cytosol)
   Genes: peg_262

25. deoxyuridine:orthophosphate 2-deoxy-D-ribosyltransferase, EC 2.4.2.1, 2.4.2.23, 2.4.2.3
   H+ + Deoxyuridine + Phosphate ⇌ deoxyribose-1-phosphate + Uracil  (cytosol)
   Genes: peg_515

26. Uracil hydro-lyase (adding D-ribose 5-phosphate), EC 3.2.-.-, 4.2.1.70
   ribose-5-phosphate + Uracil ⇌ H2O + Pseudouridine 5'-phosphate  (cytosol)
   Genes: peg_198 or peg_386 or peg_361 or peg_274 or peg_335

Genes: peg_304, peg_262, peg_343, peg_583, peg_420, peg_339, peg_230, peg_532, peg_177, peg_178, peg_396, peg_144, peg_145, peg_198, peg_386, peg_361, peg_274, peg_335, peg_109, GAP, peg_531, peg_348, peg_355, peg_356, peg_515, peg_321

Subsystem: Pyrimidine metabolism